Yersinia infection - Yersinia pestis Z176003
KEGG pathway ypz05135
Organism: Yersinia pestis Z176003 (Prokaryotes > Bacteria > Enterobacteria > Yersinia)
Projected from a reference pathway through KEGG orthologs, so not all of it need apply to this organism.
Class: Human Diseases > Infectious disease: bacterial

Pathogenic Yersinia injects virulent Yersinia outer proteins (Yops) into the host cell through a type three secretion system (T3SS) to express its pathogenicity. Through inactivation of small GTPases by YopT protease, YopE GTPase-activating protein, and YpkA/YopO sequestration of GDP-bound small GTPases, Yersinia prevents its uptake by phagocytic cells and disrupts the actin cytoskeleton. YopH phosphatase shuts down phagocytosis by dephosphorylating key host proteins as well as suppresses T cell activation. Yersinia induces macrophage pyroptosis via YopB/YopD activation of canonical and noncanonical inflammasomes and YopT/YopE-mediated activation of pyrin. These effects are counteracted by YopK and YopM. YopP/J is a member of an ubiquitin-like protein cysteine protease family and simultaneously targets signaling components of the MAPK and NF-kappaB signaling pathways following activation of Toll-like receptor4 to inhibit production of proinflammatory cytokines.

Interactions and regulation (reference wiring, genes placed by orthology):
Key: -> activation, -| inhibition, => induced expression, =| repressed expression, --- binding, -+- dissociation, ..> indirect effect, -/- lost interaction, ... state change.
yopQ -| the complex of yopB + yopD (indirect effect)

Genes:
YPZ3_2214: hypothetical protein [K13735]
YPZ3_pCD0058: hypothetical protein [K12341]
ypkA (YPZ3_pCD0052): secreted protein kinase [K23472; EC 2.7.11.1]
yopT (YPZ3_pCD0011): Yop targeted effector [K08599; EC 3.4.22.-]
yopE (YPZ3_pCD0003): putative outer membrane virulence protein [K23473]
yopH (YPZ3_pCD0049): putative secreted protein-tyrosine phosphatase [K23474; EC 3.1.3.48]
yopB (YPZ3_pCD0018): secreted effector protein [K23475]
yopD (YPZ3_pCD0017): secreted effector protein [K23476]
yopQ (YPZ3_pCD0010): Yop targeting protein [K23477]
yopM (YPZ3_pCD0015): secreted effector protein [K23478]
yopJ (YPZ3_pCD0051): targeted effector protein [K08598]

Compounds on the reference map, across all species:
Calcium cation; Lipopolysaccharide; D-myo-Inositol 1,4,5-trisphosphate; 1-Phosphatidyl-D-myo-inositol 4,5-bisphosphate; Phosphatidylinositol-3,4,5-trisphosphate

Diseases:
Yersiniosis (H00298)

Related pathways:
Bacterial secretion system
